Phenylalanine, tyrosine and tryptophan biosynthesis - Luteolibacter sp. Populi
KEGG pathway lup00400
Organism: Luteolibacter sp. Populi (Prokaryotes > Bacteria > Verrucomicrobiota > Luteolibacter)
The steps and any description are KEGG's general ones. This genome's genes are matched to them by orthology.
Only part of this genome's gene assignments is listed here.
Class: Metabolism > Amino acid metabolism

[Tryptophan biosynthesis, chorismate => tryptophan (module M00023, complete in this genome)]
1. Chorismate => Anthranilate. Chorismate + Ammonia <=> Anthranilate + Pyruvate + H2O (R00985, EC 4.1.3.27). Catalysed by anthranilate synthase component I: trpE (ABWK72_14170). Alternatively: Chorismate + L-Glutamine <=> Anthranilate + Pyruvate + L-Glutamate (R00986, EC 4.1.3.27). Catalysed by anthranilate synthase component I: trpE.
2. Anthranilate <=> N-(5-Phospho-D-ribosyl)anthranilate. Reaction R01073.
3. N-(5-Phospho-D-ribosyl)anthranilate <=> 1-(2-Carboxyphenylamino)-1-deoxy-D-ribulose 5-phosphate. Reaction R03509.
4. 1-(2-Carboxyphenylamino)-1-deoxy-D-ribulose 5-phosphate <=> Indoleglycerol phosphate. 1-(2-Carboxyphenylamino)-1-deoxy-D-ribulose 5-phosphate <=> Indoleglycerol phosphate + CO2 + H2O (R03508, EC 4.1.1.48). Catalysed by indole-3-glycerol phosphate synthase: trpC (ABWK72_14155).
5. Indoleglycerol phosphate <=> L-Tryptophan. L-Serine + Indoleglycerol phosphate <=> L-Tryptophan + D-Glyceraldehyde 3-phosphate + H2O (R02722, EC 4.2.1.20). Catalysed by tryptophan synthase alpha chain: trpA (ABWK72_25310).

[Further reactions]
Phosphoenolpyruvate + D-Erythrose 4-phosphate => 2-Dehydro-3-deoxy-D-arabino-heptonate 7-phosphate. Phosphoenolpyruvate + D-Erythrose 4-phosphate + H2O <=> 2-Dehydro-3-deoxy-D-arabino-heptonate 7-phosphate + Orthophosphate (R01826, EC 2.5.1.54). Catalysed by 3-deoxy-7-phosphoheptulonate synthase: ABWK72_12745.
Shikimate 3-phosphate <=> 5-O-(1-Carboxyvinyl)-3-phosphoshikimate. Phosphoenolpyruvate + Shikimate 3-phosphate <=> Orthophosphate + 5-O-(1-Carboxyvinyl)-3-phosphoshikimate (R03460, EC 2.5.1.19). Catalysed by 3-phosphoshikimate 1-carboxyvinyltransferase: aroA (ABWK72_03280).
5-O-(1-Carboxyvinyl)-3-phosphoshikimate => Chorismate. 5-O-(1-Carboxyvinyl)-3-phosphoshikimate <=> Chorismate + Orthophosphate (R01714, EC 4.2.3.5). Catalysed by chorismate synthase: aroC (ABWK72_02400).
Chorismate <=> Prephenate (R01715, EC 5.4.99.5). Catalysed by chorismate mutase / prephenate dehydratase: pheA (ABWK72_04930).
Prephenate => Phenylpyruvate. Prephenate <=> Phenylpyruvate + H2O + CO2 (R01373, EC 4.2.1.51). Catalysed by chorismate mutase / prephenate dehydratase: pheA.
Phenylpyruvate <=> L-Phenylalanine. L-Phenylalanine + 2-Oxoglutarate <=> Phenylpyruvate + L-Glutamate (R00694, EC 2.6.1.9). Catalysed by histidinol-phosphate aminotransferase: hisC (ABWK72_00535).
3-(4-Hydroxyphenyl)pyruvate <=> L-Tyrosine. L-Tyrosine + 2-Oxoglutarate <=> 3-(4-Hydroxyphenyl)pyruvate + L-Glutamate (R00734, EC 2.6.1.9). Catalysed by histidinol-phosphate aminotransferase: hisC.
L-Arogenate => L-Phenylalanine. L-Arogenate <=> L-Phenylalanine + H2O + CO2 (R00691, EC 4.2.1.51). Catalysed by chorismate mutase / prephenate dehydratase: pheA.
Indoleglycerol phosphate <=> Indole. Indoleglycerol phosphate <=> Indole + D-Glyceraldehyde 3-phosphate (R02340, EC 4.2.1.20). Catalysed by tryptophan synthase alpha chain: trpA.
Indole => L-Tryptophan. L-Serine + Indole <=> L-Tryptophan + H2O (R00674, EC 4.2.1.20). Catalysed by tryptophan synthase alpha chain: trpA.

[Modules complete in this genome]
Tryptophan biosynthesis, chorismate => tryptophan (M00023)
